Path2Models BMID000000140704: genome-scale metabolic model of Mycobacterium sp. (strain MCS)
Generated automatically from KEGG and MetaCyc with the SuBliMinaL Toolbox for the Path2Models project (PMID 24180668). The file also holds 2305 placeholder transport steps without genes, one for each metabolite, which are not listed.

The model has 2344 reactions, 4546 metabolites and 2141 genes. Metabolites by compartment: intracellular 2257, extracellular 2256, biomass 33.
The model assigns no subsystems; reactions are grouped by the KEGG pathway of their KEGG reaction, so a group may be only a fragment of its pathway. Arrows are two-way because the pipeline did not curate directions.

Subsystems (reactions, genes):
- Reactions with no subsystem: 1002, 834
- Purine metabolism: 89, 158
- Pyrimidine metabolism: 58, 85
- Arginine and proline metabolism: 55, 137
- Porphyrin and chlorophyll metabolism: 55, 59
- Fatty acid biosynthesis: 48, 54
- Pyruvate metabolism: 43, 104
- Glycolysis / Gluconeogenesis: 41, 101
- Glycine, serine and threonine metabolism: 41, 83
- Fatty acid degradation: 39, 145
- Methane metabolism: 35, 93
- Carbon fixation pathways in prokaryotes: 35, 130
- Cysteine and methionine metabolism: 35, 44
- Valine, leucine and isoleucine degradation: 33, 87
- Phenylalanine metabolism: 31, 86
- Amino sugar and nucleotide sugar metabolism: 30, 49
- Glyoxylate and dicarboxylate metabolism: 30, 85
- Alanine, aspartate and glutamate metabolism: 30, 80
- Butanoate metabolism: 29, 101
- Phenylalanine, tyrosine and tryptophan biosynthesis: 29, 45
- Citrate cycle (TCA cycle): 26, 48
- Starch and sucrose metabolism: 26, 37
- One carbon pool by folate: 26, 22
- Aminoacyl-tRNA biosynthesis: 26, 52
- Fatty acid elongation: 25, 95
- Tyrosine metabolism: 25, 34
- Nitrogen metabolism: 24, 62
- Valine, leucine and isoleucine biosynthesis: 24, 22
- Chlorocyclohexane and chlorobenzene degradation: 24, 14
- Folate biosynthesis: 24, 24
- Pentose phosphate pathway: 23, 55
- Propanoate metabolism: 23, 70
- Nicotinate and nicotinamide metabolism: 22, 24
- Carbon fixation in photosynthetic organisms: 21, 37
- Benzoate degradation: 20, 114
- Terpenoid backbone biosynthesis: 20, 41
- Pantothenate and CoA biosynthesis: 20, 34
- Fructose and mannose metabolism: 19, 26
- Glutathione metabolism: 18, 35
- Biosynthesis of unsaturated fatty acids: 18, 26
- Ubiquinone and other terpenoid-quinone biosynthesis: 18, 19
- Lysine biosynthesis: 16, 34
- Peptidoglycan biosynthesis: 16, 21
- Vitamin B6 metabolism: 16, 9
- Tryptophan metabolism: 15, 74
- Sulfur metabolism: 15, 29
- Glycerophospholipid metabolism: 15, 26
- Limonene and pinene degradation: 15, 34
- Aminobenzoate degradation: 14, 45
- Glycerolipid metabolism: 14, 60
- Selenocompound metabolism: 14, 20
- Histidine metabolism: 13, 36
- alpha-Linolenic acid metabolism: 13, 56
- Riboflavin metabolism: 13, 21
- Steroid degradation: 13, 28
- Galactose metabolism: 12, 15
- beta-Alanine metabolism: 12, 48
- Biotin metabolism: 12, 15
- Chloroalkane and chloroalkene degradation: 11, 18
- Polycyclic aromatic hydrocarbon degradation: 11, 20
- Fluorobenzoate degradation: 11, 8
- Thiamine metabolism: 11, 12
- Lysine degradation: 10, 70
- Taurine and hypotaurine metabolism: 10, 21
- Xylene degradation: 10, 29
- Inositol phosphate metabolism: 8, 16
- Streptomycin biosynthesis: 8, 18
- Geraniol degradation: 7, 31
- Dioxin degradation: 7, 27
- Toluene degradation: 7, 19
- Carotenoid biosynthesis: 7, 5
- Pentose and glucuronate interconversions: 6, 18
- Cyanoamino acid metabolism: 6, 16
- D-Glutamine and D-glutamate metabolism: 6, 36
- Styrene degradation: 6, 14
- Tropane, piperidine and pyridine alkaloid biosynthesis: 6, 8
- Caprolactam degradation: 6, 36
- Steroid hormone biosynthesis: 6, 4
- C5-Branched dibasic acid metabolism: 5, 10
- Bisphenol degradation: 5, 5
- Ascorbate and aldarate metabolism: 4, 11
- Synthesis and degradation of ketone bodies: 4, 20
- Polyketide sugar unit biosynthesis: 4, 8
- Lipoic acid metabolism: 4, 2
- Biosynthesis of type II polyketide products: 4, 6
- Glucosinolate biosynthesis: 3, 3
- Isoquinoline alkaloid biosynthesis: 3, 8
- Butirosin and neomycin biosynthesis: 3, 10
- Arachidonic acid metabolism: 3, 5
- Naphthalene degradation: 3, 9
- Primary bile acid biosynthesis: 3, 1
- Phenylpropanoid biosynthesis: 3, 1
- Steroid biosynthesis: 2, 1
- Atrazine degradation: 2, 10
- Novobiocin biosynthesis: 2, 6
- D-Alanine metabolism: 2, 4
- Nitrotoluene degradation: 2, 7
- Ethylbenzene degradation: 2, 5
- Monoterpenoid biosynthesis: 2, 2
- Retinol metabolism: 2, 8
- Biosynthesis of siderophore group nonribosomal peptides: 1, 2
- Benzoxazinoid biosynthesis: 1, 4
- Biosynthesis of vancomycin group antibiotics: 1, 2
- Tetracycline biosynthesis: 1, 3
- Aflatoxin biosynthesis: 1, 3
- Ether lipid metabolism: 1, 1
- Linoleic acid metabolism: 1, 9
- Zeatin biosynthesis: 1, 1
- Caffeine metabolism: 1, 1
- Lipopolysaccharide biosynthesis: 1, 2
- N-Glycan biosynthesis: 1, 1
- Penicillin and cephalosporin biosynthesis: 1, 1
- Stilbenoid, diarylheptanoid and gingerol biosynthesis: 1, 3
- Biosynthesis of ansamycins: 1, 1
- Indole alkaloid biosynthesis: 1, 1
- Brassinosteroid biosynthesis: 1, 1
- Sesquiterpenoid and triterpenoid biosynthesis: 1, 0
- Insect hormone biosynthesis: 1, 0

Biomass reaction BIOMASS_REACTION: glycine + L-tyrosine zwitterion + L-aspartate(1-) + L-lysinium(1+) + L-threonine zwitterion + L-isoleucine zwitterion + L-leucine zwitterion + L-valine zwitterion + L-argininium(1+) + L-asparagine zwitterion + glutamate(1-) + L-glutamine zwitterion + L-proline + L-histidine zwitterion + L-alanine zwitterion + L-serine + L-cysteine zwitterion + L-methionine zwitterion + L-phenylalanine + L-tryptophan zwitterion + AMP + GMP(3-) + CMP + UMP(2-) + dAMP + dGMP(2-) + dCMP(2-) + dTMP + glycogen + ATP => ADP + phosphate + biomass